xanthine and xanthosine salvage in an organism or community that the file does not name
Subsystem of ecoli (jotech/gapseq), a genome-scale metabolic model of an organism or community that the file does not name. It holds 13 reactions and 7 genes.

1. Adenosine:phosphate alpha-D-ribosyltransferase, EC 2.4.2.1
   Phosphate + Adenosine <=> Adenine + Ribose 1-phosphate  (cytosol)
   Genes: NP_416902.1 or NP_417084.1 or NP_418801.1

2. Deoxyadenosine:orthophosphate ribosyltransferase, EC 2.4.2.1
   Phosphate + Deoxyadenosine <=> Adenine + deoxyribose-1-phosphate  (cytosol)
   Genes: NP_416902.1 or NP_417084.1 or NP_418801.1

3. Deoxyguanosine:orthophosphate ribosyltransferase, EC 2.4.2.2, 2.4.2.4
   Phosphate + Deoxyguanosine <=> Guanine + deoxyribose-1-phosphate  (cytosol)
   Genes: NP_416902.1 or NP_417084.1 or NP_418799.1 or NP_418801.1

4. GMP:diphosphate 5-phospho-alpha-D-ribosyltransferase, EC 2.4.2.7
   PRPP + Guanine => PPi + H+ + GMP  (cytosol)
   Genes: NP_414667.4 or NP_414773.1 or NP_415002.1

5. guanosine:phosphate alpha-D-ribosyltransferase, EC 2.4.2.1
   Phosphate + Guanosine <=> Ribose 1-phosphate + Guanine  (cytosol)
   Genes: NP_416902.1 or NP_417084.1 or NP_418801.1

6. inosine:phosphate alpha-D-ribosyltransferase, EC 2.4.2.1
   Phosphate + Inosine <=> Ribose 1-phosphate + HYXN  (cytosol)
   Genes: NP_416902.1 or NP_417084.1 or NP_418801.1

7. Deoxyinosine:orthophosphate ribosyltransferase, EC 2.4.2.2, 2.4.2.4
   Phosphate + Deoxyinosine <=> HYXN + deoxyribose-1-phosphate  (cytosol)
   Genes: NP_416902.1 or NP_417084.1 or NP_418799.1 or NP_418801.1

8. deoxyuridine:orthophosphate 2-deoxy-D-ribosyltransferase, EC 2.4.2.2, 2.4.2.4
   Phosphate + Deoxyuridine <=> Uracil + deoxyribose-1-phosphate  (cytosol)
   Genes: NP_416902.1 or NP_417084.1 or NP_418799.1 or NP_418801.1

9. purine-nucleoside:phosphate ribosyltransferase, EC 2.4.2.1
   Phosphate + Nebularine <=> Ribose 1-phosphate + Purine  (cytosol)
   Genes: NP_416902.1 or NP_417084.1 or NP_418801.1

10. N-Ribosylnicotinamide:orthophosphate ribosyltransferase, EC 2.4.2.1
   Phosphate + N-Ribosylnicotinamide => H+ + Ribose 1-phosphate + Nicotinamide  (cytosol)
   Genes: NP_416902.1 or NP_417084.1 or NP_418801.1

11. Nicotinate D-ribonucleoside:orthophosphate ribosyltransferase, EC 2.4.2.1
   Phosphate + Nicotinate D-ribonucleoside => H+ + Ribose 1-phosphate + Niacin  (cytosol)
   Genes: NP_416902.1 or NP_417084.1 or NP_418801.1

12. Xanthosine:orthophosphate ribosyltransferase, EC 2.4.2.1
   Phosphate + Xanthosine => Ribose 1-phosphate + XAN  (cytosol)
   Genes: NP_416902.1 or NP_417084.1 or NP_418801.1

13. XMP:pyrophosphate phosphoribosyltransferase, EC 2.4.2.8
   PRPP + XAN => PPi + H+ + XMP  (cytosol)
   Genes: NP_414667.4 or NP_414773.1

Genes: NP_414667.4, NP_414773.1, NP_415002.1, NP_416902.1, NP_417084.1, NP_418801.1, NP_418799.1